AGORA2 Escherichia coli 97 0246: genome-scale metabolic model of Escherichia coli 97 0246 (version 2.01)
AGORA2 reconstructs the metabolism of human-associated microbes: drafts from KBase/ModelSEED refined with the DEMETER pipeline (Heinken et al. 2023, PMID 36658342).

The model has 3597 reactions, 3123 metabolites and 1385 genes. Metabolites by compartment: cytosol 2003, extracellular space 560, periplasm 560.

Subsystems (reactions, genes):
- Transport, periplasmatic: 1153, 0
- Exchange/demand reaction: 580, 119
- Glycerophospholipid metabolism: 204, 74
- Drug metabolism: 185, 4
- Fatty acid synthesis: 132, 13
- Nucleotide interconversion: 85, 69
- Arginine and proline metabolism: 45, 75
- Reactions with no subsystem: 41, 20
- Cell wall biosynthesis: 39, 35
- Glycolysis/gluconeogenesis: 38, 63
- Xenobiotics metabolism: 36, 41
- Pyruvate metabolism: 34, 67
- Valine, leucine, and isoleucine metabolism: 32, 36
- Phenylalanine metabolism: 32, 36
- Pentose phosphate pathway: 32, 40
- Lipopolysaccharide biosynthesis: 31, 31
- Methionine and cysteine metabolism: 30, 46
- Fructose and mannose metabolism: 30, 55
- Pentose and glucuronate interconversions: 29, 45
- Folate metabolism: 29, 30
- Ubiquinone and other terpenoid-quinone biosynthesis: 28, 17
- Citric acid cycle: 26, 40
- Starch and sucrose metabolism: 25, 30
- Flavonoid, isoflavonoid, and polyphenol metabolism: 23, 21
- Pyrimidine synthesis: 23, 21
- Lysine metabolism: 21, 24
- Fatty acid oxidation: 21, 21
- Vitamin B12 metabolism: 21, 14
- Glycine, serine, alanine, and threonine metabolism: 21, 34
- NAD metabolism: 20, 26
- Terpenoid backbone biosynthesis: 20, 16
- Glyoxylate and dicarboxylate metabolism: 19, 41
- Tyrosine metabolism: 18, 30
- Tryptophan metabolism: 18, 26
- Peptide metabolism: 18, 8
- Propanoate metabolism: 17, 33
- Biotin metabolism: 17, 11
- Aminosugar metabolism: 17, 30
- Pyrimidine catabolism: 16, 19
- Purine catabolism: 16, 22
- Histidine metabolism: 16, 18
- Vitamin B6 metabolism: 15, 19
- Miscellaneous: 15, 28
- Thiamine metabolism: 15, 22
- Vitamin B2 metabolism: 15, 19
- Galactose metabolism: 15, 22
- CoA synthesis: 13, 11
- Glutamate metabolism: 13, 20
- Purine synthesis: 13, 13
- Sphingolipid metabolism: 12, 6
- Alanine and aspartate metabolism: 12, 19
- Glutathione metabolism: 11, 21
- Sulfur metabolism: 11, 20
- Inositol phosphate metabolism: 11, 10
- Heme synthesis: 9, 11
- Ascorbate and aldarate metabolism: 8, 12
- Butanoate metabolism: 8, 7
- Beta-alanine metabolism: 8, 18
- Urea cycle: 8, 19
- N-glycan degradation: 7, 6
- Aminobenzoate degradation: 6, 7
- Bile acid metabolism: 6, 2
- Plant polysaccharide degradation: 6, 6
- Nucleotide sugar metabolism: 6, 15
- Nitrogen metabolism: 6, 5
- Methane metabolism: 5, 5
- Others: 5, 7
- Cholesterol metabolism: 5, 8
- O-glycan degradation: 5, 2
- Unassigned: 5, 8
- Nucleotide salvage pathway: 4, 6
- Phenylpropanoid biosynthesis: 4, 2
- Squalene and cholesterol synthesis: 4, 6
- Geraniol degradation: 4, 9
- Vitamin A metabolism: 4, 9
- Fluorobenzoate degradation: 3, 1
- Benzoate degradation: 3, 2
- Steroid metabolism: 3, 5
- Tetrahydrobiopterin metabolism: 3, 2
- Primary amine metabolism: 3, 4
- Fatty acid biosynthesis: 3, 2
- Taurine and hypotaurine metabolism: 3, 8
- ROS detoxification: 3, 8
- Zeatin biosynthesis: 2, 2
- Toluene degradation: 2, 3
- Atrazine degradation: 2, 2
- Oxidative phosphorylation: 2, 4
- Biosynthesis of siderophore group nonribosomal peptides: 2, 4
- Polyketide sugar unit biosynthesis: 2, 2
- Diterpenoid biosynthesis: 2, 1
- tRNA Charging: 2, 3
- Bile acid synthesis: 2, 8
- Histone phosphorylation: 2, 5
- Limonene and pinene degradation: 2, 3
- Naphthalene degradation: 2, 2
- CoA catabolism: 2, 3
- Selenoamino acid metabolism: 2, 5
- Carbon fixation pathways in prokaryotes: 1, 4
- Glycine, serine and threonine metabolism: 1, 1
- Transport, extracellular: 1, 0
- C5-branched dibasic acid metabolism: 1, 2
- Nicotine degradation: 1, 1
- Heparan sulfate degradation: 1, 1
- Glycosphingolipid metabolism: 1, 1
- Arachidonic acid metabolism: 1, 2
- D-Arginine and D-ornithine metabolism: 1, 2
- Cyanoamino acid metabolism: 1, 3
- Lipoate metabolism: 1, 2
- Carbon fixation in photosynthetic organisms: 1, 1
- Isoquinoline alkaloid biosynthesis: 1, 1